One subsystem of SRR9205804.asm1 (Gibbons-Lab/2021_microbiome_course_data), a genome-scale metabolic model of an organism or community that the file does not name: 3 reactions and 4 genes.
The model file names no subsystems; reactions are grouped by the subsystem or pathway that their identifiers have in BiGG, VMH, KEGG or MetaCyc, so a group may be only a fragment of its pathway.

- FMN C17H19N4O9P + H2O => Phosphate + Riboflavin C17H20N4O6 in the cytosol. Acid phosphatase (FMN) (EC 3.1.3.102, 3.1.3.2), encoded by k141_35_55 or k141_44_121.
- GTP + 3 H2O => 2 5 Diamino 6 hydroxy 4 5 phosphoribosylamino pyrimidine + Formate + 2 H+ + Diphosphate in the cytosol. GTP cyclohydrolase II, encoded by k141_84_145.
- 2 5 Diamino 6 hydroxy 4 5 phosphoribosylamino pyrimidine + H2O + H+ => 5-Amino-6-(5'-phosphoribosylamino)uracil + Ammonium in the cytosol. Diaminohydroxyphosphoribosylaminopyrimidine deaminase, encoded by k141_71_35.

Subsystem: Riboflavin metabolism